Nitrogen metabolism in Mycobacterium smegmatis (strain ATCC 700084 / mc(2)155)
Subsystem of Path2Models BMID000000142492, a genome-scale metabolic model of Mycobacterium smegmatis (strain ATCC 700084 / mc(2)155). It holds 17 reactions and 35 genes.
The model assigns no subsystems; reactions are grouped by the KEGG pathway of their KEGG reaction, so a group may be only a fragment of its pathway. Arrows are two-way because the pipeline did not curate directions.

- H(+) + L-glutamine zwitterion + ADP + phosphate ⇌ NH4(+) + ATP + L-glutamate in the intracellular. L-Glutamate:ammonia ligase (ADP-forming) (EC 6.3.1.2), encoded by MSMEI_2533 or MSMEI_3480 or MSMEI_3737 or MSMEI_3738 or MSMEI_4189 or MSMEI_4193 or MSMEI_5228 or MSMEI_6098 or MSMEI_6513 or MSMEI_3730.
- H(+) + 2-oxoglutarate + L-glutamine zwitterion + NADPH ⇌ NADP(+) + 2 L-glutamate in the intracellular. L-Glutamate:NADP+ oxidoreductase (transaminating) (EC 1.4.1.13), encoded by MSMEI_3143 or MSMEI_3144 or MSMEI_6288 or MSMEI_6289 or MSMEI_4582 or MSMEI_5292 or MSMEI_2532 or MSMEI_4168.
- H(+) + NADH(2-) + 2-oxoglutarate + L-glutamine zwitterion ⇌ NAD(+) + 2 L-glutamate in the intracellular. L-glutamate:NAD+ oxidoreductase (transaminating) (EC 1.4.1.14), encoded by MSMEI_3143 or MSMEI_3144 or MSMEI_6288 or MSMEI_6289 or MSMEI_4582 or MSMEI_5292 or MSMEI_2532 or MSMEI_4168.
- H2O + NAD(+) + L-glutamate ⇌ H(+) + NADH(2-) + NH4(+) + 2-oxoglutarate in the intracellular. L-glutamate:NAD+ oxidoreductase (deaminating) (EC 1.4.1.2, 1.4.1.3, 1.4.1.4), encoded by MSMEI_4582 or MSMEI_5292 or MSMEI_3143 or MSMEI_3144 or MSMEI_6288 or MSMEI_6289.
- H2O + NADP(+) + L-glutamate ⇌ H(+) + NH4(+) + 2-oxoglutarate + NADPH in the intracellular. L-Glutamate:NADP+ oxidoreductase (deaminating) (EC 1.4.1.13, 1.4.1.2, 1.4.1.3, 1.4.1.4), encoded by MSMEI_5292 or MSMEI_3143 or MSMEI_3144 or MSMEI_4582 or MSMEI_6288 or MSMEI_6289.
- formamide + H2O ⇌ NH4(+) + formate in the intracellular. Formamide amidohydrolase (EC 3.5.1.49), encoded by MSMEI_0471 or MSMEI_3324 or MSMEI_4264 or MSMEI_5190.
- 5 H(+) + 3 NADH(2-) + nitrite ⇌ NH4(+) + 2 H2O + 3 NAD(+) in the intracellular. NIRBD-RXN.c (EC 1.6.6.-, 1.7.1.4), encoded by MSMEI_0416 or MSMEI_0417.
- H(+) + NADH(2-) + nitrate ⇌ nitrite + H2O + NAD(+) in the intracellular. nitrite:NAD+ oxidoreductase (EC 1.17.3.2, 1.7.1.1, 1.7.1.2), encoded by MSMEI_5005 or MSMEI_5006 or MSMEI_5007 or MSMEI_5008.
- nitrite + H2O + an oxidized electron acceptor ⇌ nitrate + AH2 in the intracellular. nitrite:acceptor oxidoreductase (EC 1.7.99.4), encoded by MSMEI_5005 or MSMEI_5006 or MSMEI_5007 or MSMEI_5008.
- nitrite + 2 oxidized ferredoxin + H2O ⇌ 2 reduced ferredoxin + nitrate in the intracellular. nitrite:ferredoxin oxidoreductase (EC 1.7.7.2), encoded by MSMEI_5005 or MSMEI_5006 or MSMEI_5007 or MSMEI_5008.
- 7 H(+) + nitrite + 6 reduced ferredoxin ⇌ NH4(+) + 6 oxidized ferredoxin + 2 H2O in the intracellular. Ammonia:ferredoxin oxidoreductase (EC 1.7.7.1), encoded by MSMEI_0416 or MSMEI_0417.
- 5 H(+) + nitrite + 3 NADPH ⇌ NH4(+) + 2 H2O + 3 NADP(+) in the intracellular. Nitrite reductase (NAD(P)H) (EC 1.7.1.4), encoded by MSMEI_0416 or MSMEI_0417.
- H(+) + nitrate + NADPH ⇌ nitrite + H2O + NADP(+) in the intracellular. nitrite:NADP+ oxidoreductase (EC 1.7.1.1, 1.7.1.2, 1.7.1.3), encoded by MSMEI_5005 or MSMEI_5006 or MSMEI_5007 or MSMEI_5008.
- H(+) + nitrite + H2O + flavin mononucleotide + acetaldehyde ⇌ FMNH2 + nitroethane + dioxygen in the intracellular. ethylnitronate:oxygen 2-oxidoreductase (nitrite-forming) (EC 1.13.12.16), encoded by MSMEI_0325 or MSMEI_1621 or MSMEI_4844 or MSMEI_5048.
- 6 H(+) + nitrite + 6 ferrocytochrome c ⇌ NH4(+) + 2 H2O + 6 ferricytochrome c in the intracellular. ammonia:ferricytochrome-c oxidoreductase (EC 1.7.2.2), encoded by MSMEI_0416 or MSMEI_0417.
- H(+) + bicarbonate ⇌ CO(2) + H2O in the intracellular. carbonate hydro-lyase (carbon-dioxide-forming) (EC 1.6.5.4, 4.2.1.1), encoded by MSMEI_4858 or MSMEI_5922.
- H(+) + CO(2) + carbamate ⇌ H(+) + isocyanic acid + bicarbonate in the intracellular. Cyanate C-N-lyase (EC 4.2.1.104), encoded by MSMEI_5213.